AGORA 1.03 Varibaculum cambriense DSM 15806: Nucleotide interconversion
Organism: Varibaculum cambriense DSM 15806
43 reactions and 24 genes.

reaction | equation | compartment | EC | gene rule | PMID
ADK1: Adenylate Kinase | AMP + ATP <=> 2 ADP | cytosol | 2.7.4.3 | g.207318.CDS.728 | -
ADNCYC: Adenylate Cyclase | ATP => 3,5-cyclic AMP(1-) + Diphosphate | cytosol | 4.6.1.1 | (g.207318.CDS.446 or g.207318.CDS.65) or (g.207318.CDS.65 or g.207318.CDS.446) | -
ADNK1: Adenosine Kinase | Adenosine + ATP => ADP + AMP + H+ | cytosol | 2.7.1.20, 2.7.1.74 | g.207318.CDS.1170 | -
ADPRDP: ADPribose Diphosphatase | ADPribose + H2O => AMP + 2 H+ + alpha-D-Ribose 5-phosphate | cytosol | 3.6.1.13 | g.207318.CDS.396 | -
ADSS: Adenylosuccinate Synthase | L-aspartate(1-) + GTP + IMP => N6-(1,2-Dicarboxyethyl)-AMP + GDP + 2 H+ + phosphate | cytosol | 6.3.4.4 | g.207318.CDS.801 | -
BPNT: 3, 5-Bisphosphate Nucleotidase | H2O + adenosine 3,5-bismonophosphate(4-) => AMP + phosphate | cytosol | 3.1.3.7, 3.1.3.97 | unknown gene | -
CYTK1: Cytidylate Kinase (CMP) | ATP + CMP <=> ADP + CDP | cytosol | 2.7.4.14, 2.7.4.25 | g.207318.CDS.1356 | -
NDPK3: Nucleoside-Diphosphate Kinase (ATP:CDP) | ATP + CDP <=> ADP + CTP | cytosol | 2.7.4.6 | g.207318.CDS.890 | -
DCTPD2: dCTP deaminase | CTP + H2O + H+ => Ammonium + UTP | cytosol | 3.5.4.13 | g.207318.CDS.1562 | -
CTPS1: CTP Synthase (NH3) | ATP + Ammonium + UTP => ADP + CTP + 2 H+ + phosphate | cytosol | 6.3.4.2 | g.207318.CDS.1287 | -
RNTR3: ribonucleoside-triphosphate reductase (CTP) | CTP + Reduced thioredoxin => dCTP + H2O + Oxidized thioredoxin | cytosol | 1.17.4.2 | g.207318.CDS.1402 or g.207318.CDS.90 | -
DCTPD: dCTP deaminase | dCTP + H2O + H+ => dUTP + Ammonium | cytosol | 3.5.4.13 | g.207318.CDS.1562 | -
NDPK6: Nucleoside-Diphosphate Kinase (ATP:dUDP) | ATP + dUDP <=> ADP + dUTP | cytosol | 2.7.4.6 | g.207318.CDS.890 | -
NDPK7: Nucleoside-Diphosphate Kinase (ATP:dCDP) | ATP + dCDP <=> ADP + dCTP | cytosol | 2.7.4.6 | g.207318.CDS.890 | -
NDPK2: Nucleoside-Diphosphate Kinase (ATP:UDP) | ATP + UDP <=> ADP + UTP | cytosol | 2.7.4.6 | g.207318.CDS.890 | -
RNTR4: ribonucleoside-triphosphate reductase (UTP) | Reduced thioredoxin + UTP => dUTP + H2O + Oxidized thioredoxin | cytosol | 1.17.4.2 | g.207318.CDS.90 or g.207318.CDS.1402 | -
RNDR3: Ribonucleoside-Diphosphate Reductase (CDP) | CDP + Reduced thioredoxin => dCDP + H2O + Oxidized thioredoxin | cytosol | 1.17.4.1 | g.207318.CDS.302 and g.207318.CDS.137 and g.207318.CDS.31 | -
CYTK2: Cytidylate Kinase (dCMP) | ATP + dCMP <=> ADP + dCDP | cytosol | 2.7.4.13, 2.7.4.14, 2.7.4.25 | g.207318.CDS.1356 | -
IMPD: IMP Dehydrogenase | H2O + IMP + NAD+ => H+ + NADH + Xanthosine 5-phosphate | cytosol | 1.1.1.205 | g.207318.CDS.292 or g.207318.CDS.730 | -
GMPS2: GMP Synthase | ATP + L-glutamine + H2O + Xanthosine 5-phosphate => AMP + L-glutamate(1-) + GMP + 2 H+ + Diphosphate | cytosol | 6.3.5.2 | g.207318.CDS.1293 | -
GK1: Guanylate Kinase (GMP:ATP) | ATP + GMP <=> ADP + GDP | cytosol | 2.7.4.8 | g.207318.CDS.1397 or g.207318.CDS.1397 | -
GK2: guanylate kinase (GMPdATP) | dATP + GMP <=> dADP + GDP | cytosol | 2.7.4.8 | g.207318.CDS.1397 | -
NDPK8: Nucleoside-Diphosphate Kinase (ATP:dADP) | ATP + dADP <=> ADP + dATP | cytosol | 2.7.4.6 | g.207318.CDS.890 | -
r0345: ATP:AMP Phosphotransferase Ec:2.7.4.11 | ATP + dAMP(2-) <=> ADP + dADP | cytosol | - | g.207318.CDS.728 | -
NDPK1: Nucleoside-Diphosphate Kinase (ATP:GDP) | ATP + GDP <=> ADP + GTP | cytosol | 2.7.4.6 | g.207318.CDS.890 | -
RNDR1: Ribonucleoside-Diphosphate Reductase (ADP) | ADP + Reduced thioredoxin => dADP + H2O + Oxidized thioredoxin | cytosol | 1.17.4.1 | g.207318.CDS.137 and g.207318.CDS.31 and g.207318.CDS.302 | -
RNDR2: Ribonucleoside-Diphosphate Reductase (GDP) | GDP + Reduced thioredoxin => dGDP + H2O + Oxidized thioredoxin | cytosol | 1.17.4.1 | g.207318.CDS.31 and g.207318.CDS.137 and g.207318.CDS.302 | -
DGK1: Deoxyguanylate Kinase (dGMP:ATP) | ATP + dGMP <=> ADP + dGDP | cytosol | 2.7.4.12, 2.7.4.13, 2.7.4.8 | g.207318.CDS.1397 or g.207318.CDS.1397 | -
NDPK5: Nucleoside-Diphosphate Kinase (ATP:dGDP) | ATP + dGDP <=> ADP + dGTP | cytosol | 2.7.4.6 | g.207318.CDS.890 | -
NTPTP1: Nucleoside triphosphate tripolyhydrolase | dGTP + H2O => Deoxyguanosine + triphosphate(5-) | cytosol | 3.1.5.1 | g.207318.CDS.965 | -
r0456: ATP:Deoxyguanosine 5-Phosphotransferase | ATP + Deoxyguanosine => ADP + dGMP + H+ | cytosol | - | - | -
ADK2: adenylate kinase (Inorganic triphosphate) | AMP + triphosphate(5-) <=> ADP + Diphosphate | cytosol | 2.7.4.3 | g.207318.CDS.728 | -
RNDR4: Ribonucleoside-Diphosphate Reductase (UDP) | Reduced thioredoxin + UDP => dUDP + H2O + Oxidized thioredoxin | cytosol | 1.17.4.1 | g.207318.CDS.302 and g.207318.CDS.137 and g.207318.CDS.31 | -
URIDK3: ATP:dUMP Phosphotransferase | ATP + dUMP <=> ADP + dUDP | cytosol | - | g.207318.CDS.936 or g.207318.CDS.1397 | -
RNTR1: ribonucleoside-triphosphate reductase (ATP) | ATP + Reduced thioredoxin => dATP + H2O + Oxidized thioredoxin | cytosol | 1.17.4.2 | g.207318.CDS.90 or g.207318.CDS.1402 | -
RNTR2: ribonucleoside-triphosphate reductase (GTP) | GTP + Reduced thioredoxin => dGTP + H2O + Oxidized thioredoxin | cytosol | 1.17.4.2 | g.207318.CDS.90 or g.207318.CDS.1402 | -
TMDS: Thymidylate Synthase | dUMP + 5,10-Methylenetetrahydrofolate => 7,8-Dihydrofolate + dTMP | cytosol | 2.1.1.45 | g.207318.CDS.1401 | -
DTMPK: DTMP Kinase | ATP + dTMP => ADP + dTDP | cytosol | 2.7.4.12, 2.7.4.13, 2.7.4.9 | g.207318.CDS.933 | -
NDPK4: Nucleoside-Diphosphate Kinase (ATP:dTDP) | ATP + dTDP <=> ADP + dTTP | cytosol | 2.7.4.6 | g.207318.CDS.890 | -
UMPK: UMP Kinase | ATP + UMP <=> ADP + UDP | cytosol | 2.7.4.14, 2.7.4.22, 2.7.4.4 | g.207318.CDS.936 or g.207318.CDS.728 or g.207318.CDS.1397 | -
r1384: Guanosine Aminohydrolase | Guanosine + H2O + H+ <=> Ammonium + xanthosine | cytosol | 3.5.4.15 | g.207318.CDS.744 | -
CYTDK3: ITPcytidine 5-phosphotransferase | Cytidine + ITP(3-) => CMP + H+ + IDP(3-) | cytosol | - | g.207318.CDS.1356 | -
NDPK9: Nucleoside-Diphosphate Kinase (ATP:IDP) | ATP + IDP(3-) <=> ADP + ITP(3-) | cytosol | 2.7.4.6 | g.207318.CDS.890 | -